# Glycerophospholipid metabolism - Aminobacter sp. MDW-2
KEGG pathway amiw00564
Organism: Aminobacter sp. MDW-2 (Prokaryotes > Bacteria > Alphaproteobacteria > Aminobacter)
Projected from a reference pathway through KEGG orthologs, so not all of it need apply to this organism.
Only part of this genome's gene assignments is listed here.
Class: Metabolism > Lipid metabolism

## Reactions
sn-Glycerol 3-phosphate <=> Glycerone phosphate. sn-Glycerol 3-phosphate + FAD <=> Glycerone phosphate + FADH2 (R00848, EC 1.1.5.3). Catalysed by glycerol-3-phosphate dehydrogenase: glpD (H5P29_21550).
CDP-diacylglycerol => Phosphatidylglycerophosphate. CDP-diacylglycerol + sn-Glycerol 3-phosphate <=> CMP + Phosphatidylglycerophosphate (R01801, EC 2.7.8.5). Catalysed by CDP-diacylglycerol---glycerol-3-phosphate 3-phosphatidyltransferase: pgsA (H5P29_23380).
